Shewanella_putrefaciens_CN-32_SEED_model (yw595/SEED): MLST
Organism: Shewanella putrefaciens
4 reactions and 3 genes.

- Phosphate + Acetyl-CoA + H+ ⇌ CoA + Acetylphosphate in the cytosol. Acetyl-CoA:orthophosphate acetyltransferase (EC 2.3.1.8), encoded by peg.2186.
- ATP + dGMP ⇌ ADP + dGDP in the cytosol. ATP:(d)GMP phosphotransferase (EC 2.7.4.8), encoded by peg.3354.
- ATP + GMP ⇌ ADP + GDP in the cytosol. ATP:(d)GMP phosphotransferase (EC 2.7.4.8), encoded by peg.3354.
- Glyceraldehyde3-phosphate ⇌ Glycerone-phosphate in the cytosol. D-Glyceraldehyde-3-phosphate ketol-isomerase (EC 5.3.1.1), encoded by peg.2620.